Nucleotide sugars metabolism in Acinetobacter baumannii strain 470.2913
Subsystem of iCN718 strain model 470.2913, a genome-scale metabolic model of Acinetobacter baumannii strain 470.2913. It holds 5 reactions and 2 genes.

1. Glucose-1-phosphate thymidylyltransferase (G1PTT), EC 2.7.7.24
   DTTP C10H13N2O14P3 + D-Glucose 1-phosphate + H+ => DTDPglucose + Diphosphate  (cytosol)

2. DTDPglucose 4,6-dehydratase (TDPGDH), EC 4.2.1.46
   DTDPglucose => DTDP-4-dehydro-6-deoxy-D-glucose + H2O  (cytosol)

3. DTDP-4-dehydrorhamnose 3,5-epimerase (TDPDRE), EC 5.1.3.13
   DTDP-4-dehydro-6-deoxy-D-glucose => DTDP-4-dehydro-6-deoxy-L-mannose  (cytosol)

4. DTDP-4-dehydrorhamnose reductase (TDPDRR), EC 1.1.1.133
   DTDP-4-dehydro-6-deoxy-L-mannose + H+ + Nicotinamide adenine dinucleotide phosphate - reduced => DTDP-L-rhamnose + Nicotinamide adenine dinucleotide phosphate  (cytosol)

5. UDPglucose 4-epimerase (UDG4EP)
   DTDPglucose <=> Dtdp-galactose  (cytosol)
   Genes: ABAYE1562 or ABAYE3804